Fatty acid biosynthesis in Pseudomonas stutzeri (strain ATCC 17588 / DSM 5190 / CCUG 11256 / JCM 5965 / LMG 11199 / NCIMB 11358 / Stanier 221)
Subsystem of Path2Models BMID000000140218, a genome-scale metabolic model of Pseudomonas stutzeri (strain ATCC 17588 / DSM 5190 / CCUG 11256 / JCM 5965 / LMG 11199 / NCIMB 11358 / Stanier 221). It holds 42 reactions and 15 genes.
The model assigns no subsystems; reactions are grouped by the KEGG pathway of their KEGG reaction, so a group may be only a fragment of its pathway. Arrows are two-way because the pipeline did not curate directions.

- H(+) + NADH(2-) + (2E)-Octadecenoyl-[acp] <-> Octadecanoyl-[acyl-carrier protein] + NAD(+) in the intracellular. R07765 (EC 1.3.1.93), encoded by PSTAB_2147.
- H(+) + NADH(2-) + trans-Hexadec-2-enoyl-[acp] <-> NAD(+) + palmitoyl-[acyl-carrier protein] in the intracellular. Hexadecanoyl-[acyl-carrier protein]:malonyl-CoA C-acyltransferase(decarboxylating, oxoacyl- and enoyl-reducing) (EC 1.3.1.9, 2.3.1.86), encoded by PSTAB_2147.
- CO(2) + 3-Oxostearoyl-[acp] + holo-[acyl-carrier protein] <-> carboxyacetyl-[acyl-carrier protein] + palmitoyl-[acyl-carrier protein] in the intracellular. R07762 (EC 2.3.1.179, 2.3.1.199, 2.3.1.41), encoded by PSTAB_2601 or PSTAB_1789.
- H(+) + trans-Hexadec-2-enoyl-[acp] + NADPH <-> NADP(+) + palmitoyl-[acyl-carrier protein] in the intracellular. Hexadecanoyl-[acyl-carrier protein:malonyl-CoA C-acyltransferase(decarboxylating, oxoacyl- and enoyl-reducing and thioester-hydrolysing) (EC 1.3.1.10, 2.3.1.85), encoded by PSTAB_2147.
- H(+) + 3-Oxostearoyl-[acp] + NADPH <-> 3-Hydroxyoctadecanoyl-[acp] + NADP(+) in the intracellular. R07763 (EC 1.1.1.100), encoded by PSTAB_2603 or PSTAB_3196.
- H2O + (2E)-Octadecenoyl-[acp] <-> 3-Hydroxyoctadecanoyl-[acp] in the intracellular. R07764 (EC 4.2.1.134), encoded by PSTAB_1452.
- H(+) + 3-oxopalmitoyl-[acyl-carrier protein] + NADPH <-> (3R)-3-Hydroxypalmitoyl-[acyl-carrier protein] + NADP(+) in the intracellular. (3R)-3-Hydroxypalmitoyl-[acyl-carrier-protein]:NADP+ oxidoreductase (EC 1.1.1.100, 2.3.1.85, 2.3.1.86), encoded by PSTAB_2603 or PSTAB_3196.
- H2O + trans-Hexadec-2-enoyl-[acp] <-> (3R)-3-Hydroxypalmitoyl-[acyl-carrier protein] in the intracellular. (3R)-3-Hydroxypalmitoyl-[acyl-carrier-protein] hydro-lyase (EC 2.3.1.85, 2.3.1.86, 4.2.1.59, 4.2.1.61), encoded by PSTAB_1452 or PSTAB_1790.
- H(+) + 3-Oxotetradecanoyl-[acp] + NADPH <-> (3R)-3-Hydroxytetradecanoyl-[acyl-carrier protein] + NADP(+) in the intracellular. (3R)-3-Hydroxytetradecanoyl-[acyl-carrier-protein]:NADP+ oxidoreductase (EC 1.1.1.100, 2.3.1.85, 2.3.1.86), encoded by PSTAB_2603 or PSTAB_3196.
- H2O + trans-Tetradec-2-enoyl-[acp] <-> (3R)-3-Hydroxytetradecanoyl-[acyl-carrier protein] in the intracellular. (3R)-3-Hydroxypalmitoyl-[acyl-carrier-protein] hydro-lyase (EC 2.3.1.85, 2.3.1.86, 4.2.1.59, 4.2.1.61), encoded by PSTAB_1452 or PSTAB_1790.
- H(+) + 3-Oxododecanoyl-[acp] + NADPH <-> (R)-3-Hydroxydodecanoyl-[acp] + NADP(+) in the intracellular. (3R)-3-Hydroxydodecanoyl-[acyl-carrier-protein]:NADP+ oxidoreductase (EC 1.1.1.100, 2.3.1.85, 2.3.1.86), encoded by PSTAB_2603 or PSTAB_3196.
- H2O + trans-Dodec-2-enoyl-[acp] <-> (R)-3-Hydroxydodecanoyl-[acp] in the intracellular. (3R)-3-Hydroxybutanoyl-[acyl-carrier-protein] hydro-lyase (EC 2.3.1.85, 2.3.1.86, 4.2.1.58, 4.2.1.59, 4.2.1.60, 4.2.1.61), encoded by PSTAB_1452 or PSTAB_1790.
- H(+) + 3-Oxodecanoyl-[acp] + NADPH <-> (3R)-3-Hydroxydecanoyl-[acyl-carrier protein] + NADP(+) in the intracellular. (3R)-3-Hydroxydecanoyl-[acyl-carrier-protein]:NADP+ oxidoreductase (EC 1.1.1.100, 2.3.1.85, 2.3.1.86), encoded by PSTAB_2603 or PSTAB_3196.
- H2O + trans-Dec-2-enoyl-[acp] <-> (3R)-3-Hydroxydecanoyl-[acyl-carrier protein] in the intracellular. (3R)-3-Hydroxybutanoyl-[acyl-carrier-protein] hydro-lyase (EC 2.3.1.85, 2.3.1.86, 4.2.1.58, 4.2.1.59, 4.2.1.60, 4.2.1.61), encoded by PSTAB_1452 or PSTAB_1790.
- H(+) + 3-Oxooctanoyl-[acp] + NADPH <-> (3R)-3-Hydroxyoctanoyl-[acyl-carrier protein] + NADP(+) in the intracellular. (3R)-3-Hydroxyoctanoyl-[acyl-carrier-protein]:NADP+ oxidoreductase (EC 1.1.1.100, 2.3.1.85, 2.3.1.86), encoded by PSTAB_2603 or PSTAB_3196.
- H2O + trans-Oct-2-enoyl-[acp] <-> (3R)-3-Hydroxyoctanoyl-[acyl-carrier protein] in the intracellular. (3R)-3-Hydroxybutanoyl-[acyl-carrier-protein] hydro-lyase (EC 2.3.1.85, 2.3.1.86, 4.2.1.58, 4.2.1.59, 4.2.1.61), encoded by PSTAB_1452 or PSTAB_1790.
- H(+) + 3-Oxohexanoyl-[acp] + NADPH <-> (R)-3-Hydroxyhexanoyl-[acp] + NADP(+) in the intracellular. (3R)-3-Hydroxyhexanoyl-[acyl-carrier-protein]:NADP+ oxidoreductase (EC 1.1.1.100, 2.3.1.85, 2.3.1.86), encoded by PSTAB_2603 or PSTAB_3196.
- H2O + trans-Hex-2-enoyl-[acp] <-> (R)-3-Hydroxyhexanoyl-[acp] in the intracellular. (3R)-3-Hydroxybutanoyl-[acyl-carrier-protein] hydro-lyase (EC 2.3.1.85, 2.3.1.86, 4.2.1.58, 4.2.1.59), encoded by PSTAB_1452 or PSTAB_1790.
- H(+) + acetoacetyl-[acyl-carrier protein] + NADPH <-> NADP(+) + (3R)-3-Hydroxybutanoyl-[acyl-carrier protein] in the intracellular. (3R)-3-Hydroxybutanoyl-[acyl-carrier protein]:NADP+ oxidoreductase (EC 1.1.1.100, 2.3.1.85, 2.3.1.86), encoded by PSTAB_2603 or PSTAB_3196.
- H2O + But-2-enoyl-[acyl-carrier protein] <-> (3R)-3-Hydroxybutanoyl-[acyl-carrier protein] in the intracellular. (3R)-3-Hydroxybutanoyl-[acyl-carrier-protein] hydro-lyase (EC 4.2.1.58, 4.2.1.59), encoded by PSTAB_1452 or PSTAB_1790.
- H(+) + trans-Tetradec-2-enoyl-[acp] + NADPH <-> NADP(+) + myristoyl-[acyl-carrier protein] in the intracellular. Tetradecanoyl-[acyl-carrier protein]:malonyl-CoA C-acyltransferase(decarboxylating, oxoacyl- and enoyl-reducing and thioester-hydrolysing) (EC 1.3.1.10, 2.3.1.85), encoded by PSTAB_2147.
- CO(2) + 3-oxopalmitoyl-[acyl-carrier protein] + holo-[acyl-carrier protein] <-> carboxyacetyl-[acyl-carrier protein] + myristoyl-[acyl-carrier protein] in the intracellular. Tetradecanoyl-[acyl-carrier protein]:malonyl-[acyl-carrier-protein] C-acyltransferase (decarboxylating) (EC 2.3.1.179, 2.3.1.180, 2.3.1.41, 2.3.1.85, 2.3.1.86), encoded by PSTAB_2601 or PSTAB_1789.
- CO(2) + 3-Oxotetradecanoyl-[acp] + holo-[acyl-carrier protein] <-> carboxyacetyl-[acyl-carrier protein] + a dodecanoyl-[acp] in the intracellular. dodecanoyl-[acyl-carrier-protein]:malonyl-[acyl-carrier-protein] C-acyltransferase (decarboxylating) (EC 2.3.1.179, 2.3.1.180, 2.3.1.41, 2.3.1.85, 2.3.1.86), encoded by PSTAB_2601 or PSTAB_1789.
- H(+) + NADH(2-) + trans-Dodec-2-enoyl-[acp] <-> a dodecanoyl-[acp] + NAD(+) in the intracellular. Dodecanoyl-[acyl-carrier protein]:malonyl-CoA C-acyltransferase(decarboxylating, oxoacyl- and enoyl-reducing) (EC 1.3.1.9, 2.3.1.86), encoded by PSTAB_2147.
- H(+) + trans-Dodec-2-enoyl-[acp] + NADPH <-> NADP(+) + a dodecanoyl-[acp] in the intracellular. Dodecanoyl-[acyl-carrier protein]: malonyl-CoA C-acyltransferase(decarboxylating, oxoacyl- and enoyl-reducing and thioester-hydrolysing) (EC 1.3.1.10, 2.3.1.85), encoded by PSTAB_2147.
- H(+) + trans-Dec-2-enoyl-[acp] + NADPH <-> decanoyl-[acyl-carrier protein] + NADP(+) in the intracellular. Decanoyl-[acyl-carrier protein]:malonyl-CoA C-acyltransferase(decarboxylating, oxoacyl- and enoyl-reducing and thioester-hydrolysing) (EC 1.3.1.10, 2.3.1.85), encoded by PSTAB_2147.
- CO(2) + 3-Oxododecanoyl-[acp] + holo-[acyl-carrier protein] <-> decanoyl-[acyl-carrier protein] + carboxyacetyl-[acyl-carrier protein] in the intracellular. Decanoyl-[acyl-carrier protein]:malonyl-[acyl-carrier-protein] C-acyltransferase (decarboxylating) (EC 2.3.1.179, 2.3.1.180, 2.3.1.41, 2.3.1.85, 2.3.1.86), encoded by PSTAB_2601 or PSTAB_1789.
- H(+) + NADH(2-) + trans-Dec-2-enoyl-[acp] <-> decanoyl-[acyl-carrier protein] + NAD(+) in the intracellular. Decanoyl-[acyl-carrier protein]:malonyl-CoA C-acyltransferase(decarboxylating, oxoacyl- and enoyl-reducing) (EC 1.3.1.9, 2.3.1.86), encoded by PSTAB_2147.
- H(+) + NADH(2-) + trans-Tetradec-2-enoyl-[acp] <-> myristoyl-[acyl-carrier protein] + NAD(+) in the intracellular. Tetradecanoyl-[acyl-carrier protein]:malonyl-CoA C-acyltransferase(decarboxylating, oxoacyl- and enoyl-reducing) (EC 1.3.1.9, 2.3.1.86), encoded by PSTAB_2147.
- H(+) + NADH(2-) + trans-Oct-2-enoyl-[acp] <-> NAD(+) + octanoyl-[acyl-carrier protein] in the intracellular. Octanoyl-[acyl-carrier protein]:malonyl-CoA C-acyltransferase(decarboxylating, oxoacyl- and enoyl-reducing) (EC 1.3.1.9, 2.3.1.86), encoded by PSTAB_2147.
- H(+) + NADH(2-) + trans-Hex-2-enoyl-[acp] <-> Hexanoyl-[acp] + NAD(+) in the intracellular. Hexanoyl-[acyl-carrier protein]:malonyl-CoA C-acyltransferase(decarboxylating, oxoacyl- and enoyl-reducing) (EC 1.3.1.9, 2.3.1.86), encoded by PSTAB_2147.
- CO(2) + 3-Oxooctanoyl-[acp] + holo-[acyl-carrier protein] <-> carboxyacetyl-[acyl-carrier protein] + Hexanoyl-[acp] in the intracellular. hexanoyl-[acyl-carrier protein]:malonyl-[acyl-carrier-protein] C-acyltransferase (decarboxylating) (EC 2.3.1.179, 2.3.1.180, 2.3.1.41, 2.3.1.85, 2.3.1.86), encoded by PSTAB_2601 or PSTAB_1789.
- H(+) + trans-Hex-2-enoyl-[acp] + NADPH <-> Hexanoyl-[acp] + NADP(+) in the intracellular. Hexanoyl-[acyl-carrier protein]:oxoacyl- and enoyl-reducing and thioester-hydrolysing) (EC 1.3.1.10, 2.3.1.85), encoded by PSTAB_2147.
- H(+) + trans-Oct-2-enoyl-[acp] + NADPH <-> NADP(+) + octanoyl-[acyl-carrier protein] in the intracellular. Octanoyl-[acyl-carrier protein]:malonyl-CoA C-acyltransferase(decarboxylating, oxoacyl- and enoyl-reducing and thioester-hydrolysing) (EC 1.3.1.10, 2.3.1.85), encoded by PSTAB_2147.
- H(+) + But-2-enoyl-[acyl-carrier protein] + NADPH <-> Butyryl-[acp] + NADP(+) in the intracellular. Butyryl-[acyl-carrier protein]:malonyl-CoA C-acyltransferase(decarboxylating, oxoacyl- and enoyl-reducing and thioester-hydrolysing) (EC 1.3.1.10), encoded by PSTAB_2147.
- CO(2) + 3-Oxohexanoyl-[acp] + holo-[acyl-carrier protein] <-> carboxyacetyl-[acyl-carrier protein] + Butyryl-[acp] in the intracellular. butyryl-[acyl-carrier protein]:malonyl-[acyl-carrier-protein] C-acyltransferase (decarboxylating) (EC 2.3.1.179, 2.3.1.180, 2.3.1.41, 2.3.1.85, 2.3.1.86), encoded by PSTAB_2601 or PSTAB_1789.
- H(+) + NADH(2-) + But-2-enoyl-[acyl-carrier protein] <-> Butyryl-[acp] + NAD(+) in the intracellular. Butyryl-[acyl-carrier protein]:malonyl-CoA C-acyltransferase(decarboxylating, oxoacyl- and enoyl-reducing) (EC 1.3.1.9, 2.3.1.86), encoded by PSTAB_2147.
- CO(2) + 3-Oxodecanoyl-[acp] + holo-[acyl-carrier protein] <-> carboxyacetyl-[acyl-carrier protein] + octanoyl-[acyl-carrier protein] in the intracellular. Octanoyl-[acyl-carrier protein]:malonyl-[acyl-carrier-protein] C-acyltransferase (decarboxylating) (EC 2.3.1.179, 2.3.1.180, 2.3.1.41, 2.3.1.85, 2.3.1.86), encoded by PSTAB_2601 or PSTAB_1789.
- CoA + carboxyacetyl-[acyl-carrier protein] <-> malonyl-CoA(5-) + holo-[acyl-carrier protein] in the intracellular. Malonyl-CoA:[acyl-carrier-protein] S-malonyltransferase (EC 2.3.1.0, 2.3.1.39, 2.3.1.85, 2.3.1.86), encoded by PSTAB_2604 or PSTAB_4096.
- acetyl-[acyl-carrier protein] + carboxyacetyl-[acyl-carrier protein] <-> acetoacetyl-[acyl-carrier protein] + CO(2) + holo-[acyl-carrier protein] in the intracellular. Acyl-[acyl-carrier-protein]:malonyl-[acyl-carrier-protein] C-acyltransferase (decarboxylating) (EC 2.3.1.179, 2.3.1.180, 2.3.1.41, 2.3.1.85, 2.3.1.86), encoded by PSTAB_1789 or PSTAB_2601.
- H(+) + malonyl-CoA(5-) + ADP + phosphate <-> acetyl-CoA(4-) + ATP + bicarbonate in the intracellular. Acetyl-CoA:carbon-dioxide ligase (ADP-forming) (EC 6.4.1.2), encoded by PSTAB_1457 or PSTAB_1678 or PSTAB_3319 or PSTAB_3320.
- diphosphate(3-) + AMP + palmitoyl-CoA <-> palmitate + CoA + ATP in the intracellular. Palmitate:CoA ligase (AMP-forming) (EC 6.2.1.12, 6.2.1.3), encoded by PSTAB_3001 or PSTAB_3002.